One carbon pool by folate in Lactobacillus acidophilus
Subsystem of Lactobacillus acidophilus strain FSI4 (Tjmoutinho/Lactobacillus), a genome-scale metabolic model of Lactobacillus acidophilus. It holds 10 reactions and 7 genes.
The model file names no subsystems; reactions are grouped by the subsystem or pathway that their identifiers have in BiGG, VMH, KEGG or MetaCyc, so a group may be only a fragment of its pathway.

- NADP + 5-10-Methylenetetrahydrofolate ⇌ NADPH + 5-10-Methenyltetrahydrofolate in the cytosol. 5,10-methylenetetrahydrofolate:NADP+ oxidoreductase (EC 1.5.1.5), encoded by 1579_._28_._peg_._1293 and 1579_._28_._peg_._1293.
- H2O + 5-10-Methenyltetrahydrofolate ⇌ H+ + 10-Formyltetrahydrofolate in the cytosol. 5,10-Methenyltetrahydrofolate 5-hydrolase(decyclizing) (EC 3.5.4.9), encoded by (1579_._28_._peg_._1127 or 1579_._28_._peg_._1517) or (1579_._28_._peg_._1293 and 1579_._28_._peg_._1293).
- ATP + Formate + Tetrahydrofolate ⇌ ADP + Phosphate + 10-Formyltetrahydrofolate in the cytosol. Formate:tetrahydrofolate ligase (ADP-forming) (EC 6.3.4.3), encoded by 1579_._28_._peg_._1127 or 1579_._28_._peg_._1517.
- 2 H+ + Tetrahydrofolate + N-Formyl-GAR ⇌ H2O + 5-10-Methenyltetrahydrofolate + GAR in the cytosol. rxn03005 (EC 2.1.2.2), encoded by 1579_._28_._peg_._1508.
- H2O + 5-10-Methenyltetrahydrofolate ⇌ H+ + 5-Formyltetrahydrofolate in the cytosol. S-Aminomethyldihydrolipoylprotein:(6S)-tetrahydrofolate aminomethyltransferase (ammonia-forming) (EC 2.1.2.10), encoded by 1579_._28_._peg_._1508.
- L-Glutamate + 5-Formyltetrahydrofolate ⇌ H+ + Tetrahydrofolate + N-Formyl-L-glutamate in the cytosol. 5-Formyltetrahydrofolate:L-glutamate N-formiminotransferase (EC 2.1.2.5), encoded by 1579_._28_._peg_._1283.
- NADP + Tetrahydrofolate ⇌ NADPH + H+ + Dihydrofolate in the cytosol. 5,6,7,8-Tetrahydrofolate:NADP+ oxidoreductase (EC 1.5.1.3), encoded by 1579_._28_._peg_._882.
- NADP + Dihydrofolate ⇌ NADPH + H+ + Folate in the cytosol. Dihydrofolate:NADP+ oxidoreductase (EC 1.5.1.3), encoded by 1579_._28_._peg_._882.
- ATP + 5-Formyltetrahydrofolate → ADP + Phosphate + 5-10-Methenyltetrahydrofolate in the cytosol. 5-Formyltetrahydrofolate cyclo-ligase (ADP-forming) (EC 6.3.3.2), encoded by 1579_._28_._peg_._1465.
- NADPH + H+ + 5-10-Methylenetetrahydrofolate → NADP + 5-Methyltetrahydrofolate in the cytosol. 5-methyltetrahydrofolate:NADP+ oxidoreductase (EC 1.5.1.20), no gene assigned.

Genes: 1579_._28_._peg_._1293, 1579_._28_._peg_._1283, 1579_._28_._peg_._1127, 1579_._28_._peg_._1517, 1579_._28_._peg_._1465, 1579_._28_._peg_._1508, 1579_._28_._peg_._882